One subsystem of GCA_000018045.1 (dienerlab/2026_strain_course), a genome-scale metabolic model of an organism or community that the file does not name: 3 reactions and 9 genes.

- 2 H+ + NADH + beta-Alanine <-> H2O + NAD + 3-Aminopropanal in the cytosol. 3-aminopropanal:NAD+ oxidoreductase (EC 1.2.1.3), encoded by CP000822_1_1101 or CP000822_1_1206 or CP000822_1_1231 or CP000822_1_1289 or CP000822_1_2136 or CP000822_1_3325 or CP000822_1_3338 or CP000822_1_3857 or CP000822_1_4186.
- H2O + NAD + 4-Aminobutanal -> 2 H+ + NADH + GABA in the cytosol. 4-aminobutanal:NAD+ 1-oxidoreductase (EC 1.2.1.3), encoded by CP000822_1_1101 or CP000822_1_1206 or CP000822_1_1231 or CP000822_1_1289 or CP000822_1_2136 or CP000822_1_3325 or CP000822_1_3338 or CP000822_1_3857 or CP000822_1_4186.
- 2 H2O + NAD + 1-Pyrroline -> 2 H+ + NADH + GABA in the cytosol. 1-pyrroline dehydrogenase (EC 1.2.1.19), encoded by CP000822_1_1206 or CP000822_1_1231 or CP000822_1_1289 or CP000822_1_2136 or CP000822_1_3325 or CP000822_1_3338 or CP000822_1_3857 or CP000822_1_4186.

Genes: CP000822_1_1101, CP000822_1_1206, CP000822_1_1231, CP000822_1_1289, CP000822_1_2136, CP000822_1_3325, CP000822_1_3338, CP000822_1_3857, CP000822_1_4186

Subsystem: putrescine degradation V